Pentose phosphate pathway in Candidatus Carsonella ruddii PC isolate NHV
Subsystem of Path2Models BMID000000142155, a genome-scale metabolic model of Candidatus Carsonella ruddii PC isolate NHV. It holds 5 reactions and 4 genes.
The model assigns no subsystems; reactions are grouped by the KEGG pathway of their KEGG reaction, so a group may be only a fragment of its pathway. Arrows are two-way because the pipeline did not curate directions.

- sedoheptulose 7-phosphate(2-) + D-glyceraldehyde 3-phosphate <-> D-xylulose 5-phosphate(2-) + D-ribose 5-phosphate in the intracellular. Sedoheptulose-7-phosphate:D-glyceraldehyde-3-phosphate glycolaldehyde transferase (EC 2.2.1.1), encoded by A357_013. KEGG R01641.
- D-xylulose 5-phosphate(2-) <-> D-ribulose 5-phosphate(2-) in the intracellular. D-Ribulose-5-phosphate 3-epimerase (EC 5.1.3.1), encoded by A357_093. KEGG R01529.
- CO(2) + D-ribulose 5-phosphate(2-) + NADPH <-> 6-phosphonatooxy-D-gluconate + NADP(+) in the intracellular. 6-phospho-D-gluconate:NADP+ 2-oxidoreductase (decarboxylating) (EC 1.1.1.-, 1.1.1.44), encoded by A357_043. KEGG R01528.
- D-xylulose 5-phosphate(2-) + D-erythrose 4-phosphate(2-) <-> D-glyceraldehyde 3-phosphate + beta-D-fructofuranose 6-phosphate(2-) in the intracellular. D-Fructose 6-phosphate:D-glyceraldehyde-3-phosphate glycolaldehyde transferase (EC 2.2.1.1), encoded by A357_013. KEGG R01067, R01830.
- D-erythrose 4-phosphate(2-) + beta-D-fructofuranose 6-phosphate(2-) <-> sedoheptulose 7-phosphate(2-) + D-glyceraldehyde 3-phosphate in the intracellular. sedoheptulose-7-phosphate:D-glyceraldehyde-3-phosphate glyceronetransferase (EC 2.2.1.2), encoded by A357_0138. KEGG R01827, R08575.

Genes: A357_013, A357_093, A357_043, A357_0138